One subsystem of AGORA2 Staphylococcus lugdunensis HKU09 01, a genome-scale metabolic model of Staphylococcus lugdunensis HKU09 01, version 2.01: 18 reactions and 3 genes.

reaction | equation | compartment | EC | gene rule | PMID
Hydrolysis of L-alanyl-L-aspartate | L-alanyl-L-aspartate + H2O <=> L-alanine + L-aspartate | cytosol | 3.4.11.23 | g.3016.peg.303 or g.3016.peg.102 or g.3016.peg.104 | -
Hydrolysis of L-alanyl-L-glutamine | L-alanyl-L-glutamine + H2O <=> L-alanine + L-glutamine | cytosol | 3.4.11.23 | g.3016.peg.303 or g.3016.peg.102 or g.3016.peg.104 | -
Hydrolysis of L-alanyl-L-glutamate | L-alanyl-L-glutamate + H2O <=> L-alanine + L-glutamate | cytosol | 3.4.11.23 | g.3016.peg.303 or g.3016.peg.102 or g.3016.peg.104 | -
Hydrolysis of L-alanylglycine | L-alanylglycine + H2O <=> L-alanine + Glycine | cytosol | 3.4.11.23 | g.3016.peg.303 or g.3016.peg.102 or g.3016.peg.104 | -
Hydrolysis of L-alanyl-L-histidine | L-alanyl-L-histidine + H2O <=> L-alanine + L-histidine | cytosol | 3.4.11.23 | g.3016.peg.303 or g.3016.peg.102 or g.3016.peg.104 | -
Hydrolysis of L-alanyl-L-leucine | L-alanyl-L-leucine + H2O <=> L-alanine + L-leucine | cytosol | 3.4.11.23 | g.3016.peg.303 or g.3016.peg.102 or g.3016.peg.104 | -
Hydrolysis of L-alanyl-L-threonine | L-alanyl-L-threonine + H2O <=> L-alanine + L-threonine | cytosol | 3.4.11.23 | g.3016.peg.303 or g.3016.peg.102 or g.3016.peg.104 | -
Hydrolysis of L-methionyl-L-alanine | H2O + L-methionyl-L-alanine <=> L-alanine + L-methionine | cytosol | 3.4.11.23 | g.3016.peg.303 or g.3016.peg.102 or g.3016.peg.104 | -
Hydrolysis of Glycyl-L-methionine | Glycyl-L-methionine + H2O <=> Glycine + L-methionine | cytosol | 3.4.11.23 | g.3016.peg.303 or g.3016.peg.102 or g.3016.peg.104 | -
Hydrolysis of Glycyl-L-asparagine | Glycyl-L-asparagine + H2O <=> L-asparagine + Glycine | cytosol | 3.4.11.23 | g.3016.peg.303 or g.3016.peg.102 or g.3016.peg.104 | -
Hydrolysis of Glycyl-L-aspartate | Glycyl-L-aspartate + H2O <=> L-aspartate + Glycine | cytosol | 3.4.11.23 | g.3016.peg.303 or g.3016.peg.102 or g.3016.peg.104 | -
Hydrolysis of Glycyl-L-glutamine | Glycyl-L-glutamine + H2O <=> L-glutamine + Glycine | cytosol | 3.4.11.23 | g.3016.peg.303 or g.3016.peg.102 or g.3016.peg.104 | -
Hydrolysis of Glycyl-L-glutamate | Glycyl-L-glutamate + H2O <=> L-glutamate + Glycine | cytosol | 3.4.11.23 | g.3016.peg.303 or g.3016.peg.102 or g.3016.peg.104 | -
Hydrolysis of Glycylleucine | Glycylleucine + H2O <=> Glycine + L-leucine | cytosol | 3.4.11.2 | g.3016.peg.303 or g.3016.peg.102 or g.3016.peg.104 | -
Hydrolysis of Glycylphenylalanine | Glycylphenylalanine + H2O <=> Glycine + L-phenylalanine | cytosol | 3.4.11.2 | g.3016.peg.303 or g.3016.peg.102 or g.3016.peg.104 | -
Hydrolysis of Prolylglycine | Glycylproline + H2O <=> Glycine + L-proline | cytosol | 3.4.13.18 | g.3016.peg.303 or g.3016.peg.102 or g.3016.peg.104 | -
Hydrolysis of Glycyl-L-tyrosine | Glycyl-L-tyrosine + H2O <=> Glycine + L-tyrosine | cytosol | 3.4.11.23 | g.3016.peg.303 or g.3016.peg.102 or g.3016.peg.104 | -
Gly-Cys aminopeptidase | Gly-Cys + H2O => L-cysteine + Glycine | cytosol | - | g.3016.peg.303 or g.3016.peg.102 or g.3016.peg.104 | -

Genes: g.3016.peg.303, g.3016.peg.102, g.3016.peg.104

Subsystem: Peptide metabolism